Lreu_JCM1112 (Lactobacillus_reuteri_MM41A_GEM): Reactions with no subsystem
Organism: Limosilactobacillus reuteri
108 reactions and 132 genes.

- H+ + NADH + Phenylacetaldehyde <-> NAD+ + Phenylethyl alcohol in the cytosol. Aryl alcohol dehydrogenase, encoded by LAR_RS07995 or LAR_RS08425.
- Apoprotein + CoA -> Acyl carrier protein + H+ + Adenosine 3',5'-bisphosphate in the cytosol. Acyl carrier protein synthase, encoded by ((LLMG_RS08960_missing and LAR_RS01310) or ((LAR_RS06255 and LAR_RS01310) or (lp_1672_missing and LAR_RS01310))) or (LAR_RS01310 or LAR_RS05255).
- Acetyl phosphate + H2O -> Acetate + H+ + Phosphate in the cytosol. acylphosphatase, encoded by RLRE01467 [LAR_RS06570].
- adenosyl-cobyric acid + D-1-Aminopropan-2-ol O-phosphate + ATP -> Adenosyl cobinamide phosphate + ADP + H+ + Phosphate in the cytosol. Adenosylcobinamide-phosphate synthase, encoded by LAR_RS09130.
- Adenosine-GDP-cobinamide + adenine ribotide phosphate (7-(5-phospho-α-D-ribosyl)adenine) -> Co-alpha-[alpha-(adenin-9-yl)]-Co-beta-adenosylcobamide 5-phosphate + GMP + H+ in the cytosol. Adenine Adenosylcobalamin 5-phosphate synthase, encoded by RLRE00283 [LAR_RS09015].
- Co-alpha-[alpha-(adenin-9-yl)]-Co-beta-adenosylcobamide 5-phosphate + H2O -> Pseudo Coenzyme B12 (Co-alpha-[alpha-(adenin-7-yl)]-Co-beta-adenosylcobamide) + Phosphate in the cytosol. Adenine Adenosylcobalamide phosphate phosphatase, encoded by RLRE00284 [LAR_RS09010].
- H2O + H+ + N6 Acetyl LL 2 6 diaminoheptanedioate -> LL-2,6-Diaminoheptanedioate + Acetate in the cytosol. Acetyl diaminopimelate deacetylase, encoded by LAR_RS03355.
- 2-methylpropanal + H+ + NADH <-> 2-methylpropanol + NAD+ in the cytosol. 2-methylpropanol dehydrogenase, encoded by LAR_RS09195.
- L-Arginine + H2O -> L-Citrulline + H+ + Ammonia in the cytosol. Arginine deiminase, encoded by LAR_RS02380.
- S-Adenosyl-L-methionine + Cis Octadec 2 enoyl acyl carrier protein -> S-Adenosyl-L-homocysteine + Cyclopropanoyl octadecanoyl acyl carrier protein + H+ in the cytosol. Cyclopropane fatty acid synthase n180, encoded by LAR_RS00650 or lp_1696_missing.
- 0.03 Cis Hexadec 2 enoyl acyl carrier protein + 0.005 Cis Tetradec 2 enoyl acyl carrier protein + 0.01 1 Acyl sn glycerol 3 phosphate lactis specific + 0.13 Cyclopropanoyl octadecanoyl acyl carrier protein + 0.295 Hexadecanoyl acyl carrier protein + 0.01 Octadecanoyl acyl carrier protein + 0.44 Cis Octadec 2 enoyl acyl carrier protein + 0.09 Tetradecanoyl acyl carrier protein -> Acyl carrier protein + 0.01 Phosphatidic acid Lactis specific in the cytosol. 1 Acyl glycerol 3 phosphate acyltransferase lactis specific specific, encoded by LAR_RS03690.
- CTP + H+ + 0.01 Phosphatidic acid Lactis specific <-> 0.01 CDPdiacylglycerol lactis specific + Diphosphate in the cytosol. CDP Diacylglycerol synthetase Lactis specific, encoded by LAR_RS03745.
- 0.01 CDPdiacylglycerol lactis specific + Glycerol 3-phosphate <-> CMP + H+ + 0.01 Phosphatidylglycerophosphate lactis specific in the cytosol. Phosphatidylglycerol synthase lactis specific, encoded by LAR_RS02760.
- H2O + Phosphatidylglycerophosphate lactis specific -> Phospatidylglycerol Lactis specific + Phosphate in the cytosol. Phosphatidylglycerol phosphate phosphatase (LRE specific), encoded by RLRE00987 [LAR_RS00900].
- 0.0064 capsular polysaccharide linkage unit LRE specific [default] + 0.00074 DNA composition lactis specific [cytosol] + 0.00015 Lipoteichoic acid n16 with 0 38 ala and 062 gal [cytosol] + 0.119 Peptidoglycan [cytosol] + 0.004201 Protein for biomass lactis specific v3 [cytosol] + 0.00329 RNA biosynthesis lactis [cytosol] + 39.4 ATP [cytosol] + 0.000138 Cardiolipin lactis specific [cytosol] + 0.0002 CoA [cytosol] + 9.6e-05 Diglucosyl 1 2 diacylglycerol [cytosol] + 39.4 H2O [cytosol] + 1.3e-05 1 lysyl phosphatidyl glycerol LRE specific [default] + 1.3e-05 Monoglucosyl 1 2 diacylglycerol [cytosol] + 0.002 NAD+ [cytosol] + 6.1e-05 Phospatidylglycerol Lactis specific [cytosol] + 1e-05 5,6,7,8-Tetrahydrofolate [cytosol] + 1e-05 Thiamine diphosphate [cytosol] + 0.0002 Undecaprenyl diphosphate [cytosol] -> 39.4 ADP [cytosol] + 39.4 H+ [cytosol] + 39.4 Phosphate [cytosol]. Biomass equation LLA specific, no gene assigned.
- 0.0064 capsular polysaccharide linkage unit LRE specific [default] + 0.00074 DNA composition lactis specific [cytosol] + 0.00015 Lipoteichoic acid n16 with 0 38 ala and 062 gal [cytosol] + 0.119 Peptidoglycan [cytosol] + 0.004201 Protein for biomass lactis specific v3 [cytosol] + 0.00329 RNA biosynthesis lactis [cytosol] + 0.000138 Cardiolipin lactis specific [cytosol] + 0.0002 CoA [cytosol] + 9.6e-05 Diglucosyl 1 2 diacylglycerol [cytosol] + H2O [cytosol] + 1.3e-05 1 lysyl phosphatidyl glycerol LRE specific [default] + 1.3e-05 Monoglucosyl 1 2 diacylglycerol [cytosol] + 0.002 NAD+ [cytosol] + 6.1e-05 Phospatidylglycerol Lactis specific [cytosol] + 1e-05 5,6,7,8-Tetrahydrofolate [cytosol] + 1e-05 Thiamine diphosphate [cytosol] + 0.0002 Undecaprenyl diphosphate [cytosol] ->. Biomass equation LLA specific, no gene assigned. Closed in the default model.
- 0.02 Phospatidylglycerol Lactis specific <-> 0.01 Cardiolipin lactis specific + Glycerol in the cytosol. Cardiolipin Synthase lactis specific, encoded by LAR_RS09485 or LAR_RS00250.
- 0.01 Diglucosyl 1 2 diacylglycerol + 0.16 Phospatidylglycerol Lactis specific -> 0.16 1 2 diacylglycerol lactis specific + 0.01 Lipoteichoic acid n16 Lactis specific in the cytosol. Lipoteichoic acid synthase LPL specific, no gene assigned.
- 0.01 1 2 diacylglycerol lactis specific + 2 UDPglucose -> 0.01 Diglucosyl 1 2 diacylglycerol + 2 H+ + 2 UDP in the cytosol. 1 2 diacylglycerol 3 glucosyltransferase Lactis specific, encoded by LLMG_RS12135_missing and LAR_RS07140.
- 0.01 1 2 diacylglycerol lactis specific + ATP -> ADP + H+ + 0.01 Phosphatidic acid Lactis specific in the cytosol. Diacylglycerol kinase Lactis specific, encoded by LAR_RS03985.
- H2O + 0.01 Phosphatidic acid Lactis specific -> 0.01 1 2 diacylglycerol lactis specific + Phosphate in the cytosol. Phosphatidic acid phosphatase, no gene assigned.
- 0.01 1 2 diacylglycerol lactis specific + UDPglucose -> H+ + 0.01 Monoglucosyl 1 2 diacylglycerol + UDP in the cytosol. UDP glucosyltransferase monoacylglycerol, encoded by LAR_RS03235.
- 0.01 Monoglucosyl 1 2 diacylglycerol + UDPglucose -> 0.01 Diglucosyl 1 2 diacylglycerol + H+ + UDP in the cytosol. UDP glucosyltransferase diacylglycerol, encoded by LAR_RS03235.
- 0.01 Lipoteichoic acid n16 Lactis specific + 6 D-Alanine + 6 ATP -> 0.01 Lipoteichoic acid n16 with 038 ala substitutions + 6 ADP + 6 Phosphate in the cytosol. D Alanine lipoteichoic acid ligase, encoded by (LLMG_RS06170_missing and LAR_RS01300 and LAR_RS01295 and LAR_RS01285) or ((LAR_RS01300 and LAR_RS01295 and lp_2017_missing and LAR_RS01285) or (LAR_RS01300 and LAR_RS01295 and lp_1406_missing and LAR_RS01285)).
- 0.01 Lipoteichoic acid n16 with 038 ala substitutions + 9.8 UDPgalactose -> 0.01 Lipoteichoic acid n16 with 0 38 ala and 062 gal + 9.8 H+ + 9.8 UDP in the cytosol. Galactose lipoteichoic acid ligase, no gene assigned.
- 0.03 Cis Hexadec 2 enoyl acyl carrier protein + 0.005 Cis Tetradec 2 enoyl acyl carrier protein + 0.13 Cyclopropanoyl octadecanoyl acyl carrier protein + Glycerol 3-phosphate + 0.295 Hexadecanoyl acyl carrier protein + 0.01 Octadecanoyl acyl carrier protein + 0.44 Cis Octadec 2 enoyl acyl carrier protein + 0.09 Tetradecanoyl acyl carrier protein -> Acyl carrier protein + 0.01 1 Acyl sn glycerol 3 phosphate lactis specific in the cytosol. Glycerol 3 phosphate acyltransferase Lactis specific, no gene assigned.
- DTDP 6 deoxy L mannose [cytosol] + 5 H2O [cytosol] + 2 UDPglucose [cytosol] + 2 UDPgalactose [cytosol] <-> capsular polysaccharide linkage unit LRE specific [default] + DTDP [cytosol] + 6 H+ [cytosol] + 3 UDP [cytosol] + UMP [cytosol]. CPS synthase complex LPL specific, encoded by (lp_1177_missing and lp_1178_missing and LAR_RS07370 and LAR_RS07400 and lp_1181_missing and lp_1182_missing and lp_1183_missing and lp_1184_missing and lp_1185_missing) or (lp_1197_missing and lp_1198_missing and LAR_RS05610 and lp_1201_missing and lp_1202_missing and lp_1203_missing and lp_1204_missing and lp_1205_missing and lp_1206_missing) or (lp_1215_missing and lp_1216_missing and lp_1220_missing and lp_1221_missing and lp_1222_missing and lp_1224_missing and lp_1225_missing and lp_1226_missing and lp_1227_missing) or (lp_2099_missing and lp_2100_missing and lp_2101_missing and lp_2102_missing and lp_2103_missing and lp_2104_missing and lp_2106_missing and lp_2107_missing and lp_2108_missing).
- 2 DTDP 6 deoxy L mannose [cytosol] + 4 H2O [cytosol] + UDPglucose [cytosol] + UDPgalactose [cytosol] <-> capsular polysaccharide linkage unit LRE specific [default] + 2 DTDP [cytosol] + 5 H+ [cytosol] + UDP [cytosol] + UMP [cytosol]. CPS synthase complex LPL specific, encoded by (lp_1177_missing and lp_1178_missing and LAR_RS07370 and LAR_RS07400 and lp_1181_missing and lp_1182_missing and lp_1183_missing and lp_1184_missing and lp_1185_missing) or (lp_1197_missing and lp_1198_missing and LAR_RS05610 and lp_1201_missing and lp_1202_missing and lp_1203_missing and lp_1204_missing and lp_1205_missing and lp_1206_missing) or (lp_1215_missing and lp_1216_missing and lp_1220_missing and lp_1221_missing and lp_1222_missing and lp_1224_missing and lp_1225_missing and lp_1226_missing and lp_1227_missing) or (lp_2099_missing and lp_2100_missing and lp_2101_missing and lp_2102_missing and lp_2103_missing and lp_2104_missing and lp_2106_missing and lp_2107_missing and lp_2108_missing).
- H2O + L-Homocysteine -> 2-Oxobutanoate + Hydrogen sulfide + Ammonium in the cytosol. cystathionine gamma/beta-lyase, encoded by LAR_RS01550.
- DCMP + H2O -> DUMP + Ammonia in the cytosol. DCMP deaminase, encoded by LAR_RS03505.
- 1,4-Dihydroxy-2-naphthoate + NAD+ + All-trans-Octaprenyl diphosphate -> 2-Demethylmenaquinone 8 + CO2 + NADH + Diphosphate in the cytosol. 1 4 dihydroxy 2 naphthoate octaprenyltransferase, encoded by LAR_RS05855.
- 1.37 ATP + 0.32 DATP + 0.18 DCTP + 0.18 DGTP + 0.32 DTTP + 1.37 H2O -> 0.01 DNA composition lactis specific + 1.37 ADP + 1.37 H+ + 1.37 Phosphate + Diphosphate in the cytosol. DNA synthesis LLA specific, no gene assigned.
- 5,6-dihydrouracil + NADP+ <-> H+ + NADPH + Uracil in the cytosol. dihydrouracil dehydrogenase (NADP), encoded by LAR_RS07015 or LAR_RS07010.
- Fumarate + H+ + NADH <-> NAD+ + Succinate in the cytosol. Fumarate reductase NADH, encoded by LAR_RS08195.
- D-Galactose <-> Alpha D galactose in the cytosol. Aldose 1 epimerase, encoded by lp_1731_missing or LAR_RS08235 or lp_0826_missing.
- Alpha D galactose + ATP -> ADP + Alpha-D-Galactose 1-phosphate + H+ in the cytosol. Galactokinase, encoded by LAR_RS09405.
- ATP + L-Glutamine + L-Glutamyl-tRNA(Glu) + H2O <-> ADP + L-Glutaminyl-tRNA(Gln) + L-Glutamate + H+ + Phosphate in the cytosol. glutamyl tRNA Gln L glutamine amido ligase ADP forming, encoded by LAR_RS07720 and LAR_RS07715 and LAR_RS07725.
- 0.086 L-Alanyl-tRNA(Ala) + 0.041 L-Arginyl-tRNA(Arg) + 0.059 L-Asparaginyl-tRNA(Asn) + 0.031 L-Aspartyl-tRNA(Asp) + 0.306 ATP + 0.034 L-Cysteinyl-tRNA(Cys) + 0.064 L-Glutaminyl-tRNA(Gln) + 0.036 L-Glutamyl-tRNA(Glu) + 0.092 Glycyl-tRNA(Gly) + 2 GTP + 2.306 H2O + 0.015 L-Histidyl-tRNA(His) + 0.061 L-Isoleucyl-tRNA(Ile) + 0.087 L-Leucyl-tRNA(Leu) + 0.072 L-Lysine-tRNA (Lys) + 0.025 L-Methionyl-tRNA (Met) + 0.038 L-Phenylalanyl-tRNA(Phe) + 0.035 L-Prolyl-tRNA(Pro) + 0.051 L-Seryl-tRNA(Ser) + 0.056 L-Threonyl-tRNA(Thr) + 0.017 L-Tryptophanyl-tRNA(Trp) + 0.027 L-Tyrosyl-tRNA(Tyr) + 0.072 L-Valyl-tRNA(Val) -> 0.001 Protein for biomass Lactis specific v1 + 0.306 ADP + 2 GDP + 2.306 H+ + 2.306 Phosphate + 0.086 TRNA(Ala) + 0.041 TRNA(Arg) + 0.059 TRNA Asn C10H17O10PR2 + 0.031 TRNA(Asp) + 0.034 TRNA(Cys) + 0.064 TRNA(Gln) + 0.036 TRNA (Glu) + 0.092 TRNA(Gly) + 0.015 TRNA(His) + 0.061 TRNA(Ile) + 0.087 TRNA(Leu) + 0.072 TRNA(Lys) + 0.025 TRNA(Met) + 0.038 TRNA(Phe) + 0.035 TRNA(Pro) + 0.051 TRNA(Ser) + 0.056 TRNA(Thr) + 0.017 TRNA(Trp) + 0.027 TRNA(Tyr) + 0.072 TRNA(Val) in the cytosol. Protein synthesis LLA for lactis v1, no gene assigned. Closed in the default model.
- ATP + L-Glutamate + TRNA(Gln) -> AMP + Glutamine tRNA charged with glutamate + H+ + Diphosphate in the cytosol. Glutamyl tRNAgln synthetase, encoded by LAR_RS06465.
- ATP + Glutamine tRNA charged with glutamate + Ammonium -> AMP + L-Glutaminyl-tRNA(Gln) + H+ + Diphosphate in the cytosol. Glutaminyl tRNA synthetase, encoded by LAR_RS07715 and LAR_RS07720 and LLMG_RS00930_missing.
- 0.087 L-Alanyl-tRNA(Ala) + 0.042 L-Arginyl-tRNA(Arg) + 0.047 L-Asparaginyl-tRNA(Asn) + 0.047 L-Aspartyl-tRNA(Asp) + 0.306 ATP + 0.049 L-Cysteinyl-tRNA(Cys) + 0.055 L-Glutaminyl-tRNA(Gln) + 0.055 L-Glutamyl-tRNA(Glu) + 0.059 Glycyl-tRNA(Gly) + 2 GTP + 2.307 H2O + 0.018 L-Histidyl-tRNA(His) + 0.058 L-Isoleucyl-tRNA(Ile) + 0.088 L-Leucyl-tRNA(Leu) + 0.056 L-Lysine-tRNA (Lys) + 0.02 L-Methionyl-tRNA (Met) + 0.04 L-Phenylalanyl-tRNA(Phe) + 0.043 L-Prolyl-tRNA(Pro) + 0.059 L-Seryl-tRNA(Ser) + 0.066 L-Threonyl-tRNA(Thr) + 0.008 L-Tryptophanyl-tRNA(Trp) + 0.03 L-Tyrosyl-tRNA(Tyr) + 0.073 L-Valyl-tRNA(Val) -> 0.001 Protein for biomass lactis specific v3 + 0.306 ADP + 2 GDP + 2.306 H+ + 2.306 Phosphate + 0.087 TRNA(Ala) + 0.042 TRNA(Arg) + 0.047 TRNA Asn C10H17O10PR2 + 0.047 TRNA(Asp) + 0.049 TRNA(Cys) + 0.055 TRNA(Gln) + 0.055 TRNA (Glu) + 0.059 TRNA(Gly) + 0.018 TRNA(His) + 0.058 TRNA(Ile) + 0.088 TRNA(Leu) + 0.056 TRNA(Lys) + 0.02 TRNA(Met) + 0.04 TRNA(Phe) + 0.043 TRNA(Pro) + 0.059 TRNA(Ser) + 0.066 TRNA(Thr) + 0.008 TRNA(Trp) + 0.03 TRNA(Tyr) + 0.073 TRNA(Val) in the cytosol. Protein synthesis LLA for lactis v3, no gene assigned.
- Acetoacetyl acyl carrier protein + H+ + NADPH -> 3R 3 Hydroxybutanoyl acyl carrier protein + NADP+ in the cytosol. 3R 3 Hydroxybutanoyl acyl carrier proteinNADP oxidoreductase, encoded by LAR_RS00845 or LAR_RS05245.
- 3R 3 Hydroxybutanoyl acyl carrier protein -> But 2 enoyl acyl carrier protein + H2O in the cytosol. 3R 3 Hydroxybutanoyl acyl carrier protein hydro lyase, encoded by ((LAR_RS05270 or LLMG_RS08935_missing) or (lp_1677_missing or LAR_RS05270)) or (LAR_RS07030 or LAR_RS05270 or LAR_RS05230).
- H+ + L-Malate -> CO2 + L-Lactate in the cytosol. Malolactic enzyme, encoded by LAR_RS08205.
- Butyryl acyl carrier protein + H+ + Malonyl acyl carrier protein -> 3 Oxohexanoyl acyl carrier protein + Acyl carrier protein + CO2 in the cytosol. Butyryl acyl carrier proteinmalonyl acyl carrier proteinC acyltransferase decarboxylating, encoded by LAR_RS05240.
- 3 Oxohexanoyl acyl carrier protein + H+ + NADPH -> 3 Hydroxyhexanoyl acp + NADP+ in the cytosol. 3R 3 Hydroxyhexanoyl acyl carrier proteinNADP oxidoreductase, encoded by LAR_RS00845 or LAR_RS05245.
- 3 Hydroxyhexanoyl acp -> Trans Hex 2 enoyl acp + H2O in the cytosol. 3R 3 Hydroxybutanoyl acyl carrier protein hydro lyase, encoded by ((LAR_RS05270 or LLMG_RS08935_missing) or (lp_1677_missing or LAR_RS05270)) or (LAR_RS07030 or LAR_RS05270 or LAR_RS05230).
- Trans Hex 2 enoyl acp + H+ + NADH -> Hexanoyl acyl carrier protein + NAD+ in the cytosol. Hexanoyl acyl carrier proteinmalonyl CoA C acyltransferase, encoded by LAR_RS05210.
- H+ + Hexanoyl acyl carrier protein + Malonyl acyl carrier protein -> 3 Oxooctanoyl acyl carrier protein + Acyl carrier protein + CO2 in the cytosol. Hexanoyl acyl carrier proteinmalonyl acyl carrier protein C acyltransferase, encoded by LAR_RS05240.
- 3 Oxooctanoyl acyl carrier protein + H+ + NADPH -> 3 Hydroxyoctanoyl acyl carrier protein + NADP+ in the cytosol. 3R 3 Hydroxyoctanoyl acyl carrier proteinNADP oxidoreductase, encoded by LAR_RS00845 or LAR_RS05245.
- 3 Hydroxyoctanoyl acyl carrier protein -> Trans Oct 2 enoyl acp + H2O in the cytosol. 3R 3 Hydroxybutanoyl acyl carrier protein hydro lyase, encoded by ((LAR_RS05270 or LLMG_RS08935_missing) or (lp_1677_missing or LAR_RS05270)) or (LAR_RS07030 or LAR_RS05270 or LAR_RS05230).
- Trans Oct 2 enoyl acp + H+ + NADH -> NAD+ + Octanoyl acyl carrier protein in the cytosol. Octanoyl acyl carrier proteinmalonyl CoA C acyltransferase, encoded by LAR_RS05210.
- H+ + Malonyl acyl carrier protein + Octanoyl acyl carrier protein -> 3 Oxodecanoyl acyl carrier protein + Acyl carrier protein + CO2 in the cytosol. Octanoyl acyl carrier proteinmalonyl acyl carrier protein C acyltransferase decarboxylating, encoded by LAR_RS05240.
- 3 Oxodecanoyl acyl carrier protein + H+ + NADPH -> 3R 3 Hydroxydecanoyl acyl carrier protein + NADP+ in the cytosol. 3R 3 Hydroxydecanoyl acyl carrier proteinNADP oxidoreductase, encoded by LAR_RS00845 or LAR_RS05245.
- 3R 3 Hydroxydecanoyl acyl carrier protein -> Trans Dec 2 enoyl acyl carrier protein + H2O in the cytosol. 3R 3 Hydroxybutanoyl acyl carrier protein hydro lyase, encoded by ((LAR_RS05270 or LLMG_RS08935_missing) or (lp_1677_missing or LAR_RS05270)) or (LAR_RS07030 or LAR_RS05270 or LAR_RS05230).
- Trans Dec 2 enoyl acyl carrier protein + H+ + NADH -> Decanoyl acyl carrier protein + NAD+ in the cytosol. Decanoyl acyl carrier proteinmalonyl CoA C acyltransferase, encoded by LAR_RS05210.
- Decanoyl acyl carrier protein + H+ + Malonyl acyl carrier protein -> 3 Oxododecanoyl acyl carrier protein + Acyl carrier protein + CO2 in the cytosol. Decanoyl acyl carrier proteinmalonyl acyl carrier protein C acyltransferase, encoded by LAR_RS05240.
- 3 Oxododecanoyl acyl carrier protein + H+ + NADPH -> 3 Hydroxydodecanoyl acyl carrier protein + NADP+ in the cytosol. 3R 3 Hydroxydodecanoyl acyl carrier proteinNADP oxidoreductase, encoded by LAR_RS00845 or LAR_RS05245.
- 3 Hydroxydodecanoyl acyl carrier protein -> Trans Dodec 2 enoyl acyl carrier protein + H2O in the cytosol. 3R 3 Hydroxybutanoyl acyl carrier protein hydro lyase, encoded by ((LAR_RS05270 or LLMG_RS08935_missing) or (lp_1677_missing or LAR_RS05270)) or (LAR_RS07030 or LAR_RS05270 or LAR_RS05230).
- Trans Dodec 2 enoyl acyl carrier protein + H+ + NADH -> Dodecanoyl acyl carrier protein + NAD+ in the cytosol. Dodecanoyl acyl carrier protein malonyl CoA C acyltransferase, encoded by LAR_RS05210.
- Dodecanoyl acyl carrier protein + H+ + Malonyl acyl carrier protein -> 3 Oxotetradecanoyl acyl carrier protein + Acyl carrier protein + CO2 in the cytosol. Dodecanoyl acyl carrier proteinmalonyl acyl carrier protein C acyltransferase, encoded by LAR_RS05240.
- 3 Oxotetradecanoyl acyl carrier protein + H+ + NADPH -> 3R 3 Hydroxytetradecanoyl acyl carrier protein + NADP+ in the cytosol. 3R 3 Hydroxytetradecanoyl acyl carrier proteinNADP oxidoreductase, encoded by LAR_RS00845 or LAR_RS05245.
- 3R 3 Hydroxytetradecanoyl acyl carrier protein -> Trans Tetradec 2 enoyl acyl carrier protein + H2O in the cytosol. 3R 3 Hydroxypalmitoyl acyl carrier protein hydro lyase, encoded by ((LAR_RS05270 or LLMG_RS08935_missing) or (lp_1677_missing or LAR_RS05270)) or (LAR_RS07030 or LAR_RS05270 or LAR_RS05230).
- Trans Tetradec 2 enoyl acyl carrier protein <-> Cis Tetradec 2 enoyl acyl carrier protein in the cytosol. Fatty acid enoyl isomerase FabM reaction, no gene assigned.
- Trans Tetradec 2 enoyl acyl carrier protein + H+ + NADH -> NAD+ + Tetradecanoyl acyl carrier protein in the cytosol. Tetradecanoyl acyl carrier proteinmalonyl CoA C acyltransferase, encoded by LAR_RS05210.
- H+ + Malonyl acyl carrier protein + Tetradecanoyl acyl carrier protein -> 3 Oxohexadecanoyl acp + Acyl carrier protein + CO2 in the cytosol. Tetradecanoyl acyl carrier proteinmalonyl acyl carrier protein C acyltransferase, encoded by LAR_RS05240.
- 3 Oxohexadecanoyl acp + H+ + NADPH -> 3R 3 Hydroxypalmitoyl acyl carrier protein + NADP+ in the cytosol. 3R 3 Hydroxypalmitoyl acyl carrier proteinNADP oxidoreductase, encoded by LAR_RS00845 or LAR_RS05245.
- 3R 3 Hydroxypalmitoyl acyl carrier protein -> Trans Hexadec 2 enoyl acyl carrier protein + H2O in the cytosol. 3R 3 Hydroxypalmitoyl acyl carrier protein hydro lyase, encoded by ((LLMG_RS08935_missing or LAR_RS05270) or (lp_1677_missing or LAR_RS05270)) or (LAR_RS07030 or LAR_RS05270 or LAR_RS05230).
- Trans Hexadec 2 enoyl acyl carrier protein <-> Cis Hexadec 2 enoyl acyl carrier protein in the cytosol. Fatty acid enoyl isomerase FabM reaction, no gene assigned.
- Trans Hexadec 2 enoyl acyl carrier protein + H+ + NADH -> Hexadecanoyl acyl carrier protein + NAD+ in the cytosol. Hexadecanoyl acyl carrier proteinmalonyl CoA C acyltransferase, encoded by LAR_RS05210.
- H+ + Hexadecanoyl acyl carrier protein + Malonyl acyl carrier protein -> 3 Oxooctadecanoyl acp + Acyl carrier protein + CO2 in the cytosol. Hexadecanoyl acyl carrier proteinmalonyl acyl carrier protein C acyltransferase, encoded by LAR_RS05240.
- 3 Oxooctadecanoyl acp + H+ + NADPH -> 3R 3 Hydroxyoctadecanoyl acyl carrier protein + NADP+ in the cytosol. 3R 3 Hydroxyoctadecanoyl acyl carrier proteinNADP oxidoreductase, encoded by LAR_RS00845 or LAR_RS05245.
- 3R 3 Hydroxyoctadecanoyl acyl carrier protein -> Trans Octadec 2 enoyl acyl carrier protein + H2O in the cytosol. 3R 3 Hydroxyoctadecanoyl acyl carrier protein hydro lyase, encoded by ((LLMG_RS08935_missing or LAR_RS05270) or (lp_1677_missing or LAR_RS05270)) or (LAR_RS07030 or LAR_RS05270 or LAR_RS05230).
- Trans Octadec 2 enoyl acyl carrier protein + H+ + NADH -> NAD+ + Octadecanoyl acyl carrier protein in the cytosol. Octadecanoyl acyl carrier proteinmalonyl CoA C acyltransferase, encoded by LAR_RS05210.
- D-Mannitol + NAD+ <-> D-Fructose + H+ + NADH in the cytosol. D-mannitol dehydrogenase, encoded by LAR_RS09835.
- Hydrogen peroxide + H+ + NADH -> 2 H2O + NAD+ in the cytosol. NADH peroxidase (EC 1.11.1.1), encoded by LAR_RS00345 or (b0606_missing and LAR_RS05800). Closed in the default model.
- H+ + NADPH + Ubiquinone-8 -> NADP+ + Ubiquinol-8 in the cytosol. Quinone oxidoreductase, encoded by RLRE01687 [LAR_RS08875].
- H+ + NADH + O2 -> Hydrogen peroxide + NAD+ in the cytosol. NADH oxidase (EC 1.6.3.1, 1.6.3.3), encoded by ((LLMG_RS08890_missing or LAR_RS00345) or (lp_0760_missing or lp_0766_missing or lp_1925_missing or lp_1941_missing or LAR_RS00345 or lp_1350_missing)) or LAR_RS08635.
- 2 H+ + 2 NADH + O2 -> 2 H2O + 2 NAD+ in the cytosol. NADH oxidase H2O forming, encoded by ((LAR_RS00345 or LLMG_RS08890_missing) or (lp_0760_missing or lp_0766_missing or lp_1925_missing or lp_1941_missing or LAR_RS00345 or lp_1350_missing)) or LAR_RS08635. Closed in the default model.
- 3-Hydroxypropionyl-CoA + Phosphate -> 3-Hydroxypropionyl phosphate + CoA in the cytosol. Phosphate propanoyltransferase, encoded by LAR_RS09225.
- 3-Hydroxypropionyl phosphate + ADP -> 3-Hydroxypropanoate + ATP in the cytosol. Propionate kinase, encoded by LAR_RS09190.
- CoA + NAD+ + Propanal <-> H+ + NADH + Propanoyl-CoA in the cytosol. propanal dehydrogenase (CoA-propanoylating), encoded by LAR_RS09200.
- ADP + Propanoyl phosphate <-> ATP + Propionate (n-C3:0) in the cytosol. propionate kinase, encoded by LAR_RS09190.
- Undecaprenyl-diphospho-N-acetylmuramoyl-(N-acetylglucosamine)-L-alanyl-D-glutamyl-L-lysyl-D-alanyl-D-alanine -> Peptidoglycan + Undecaprenyl diphosphate in the cytosol. Peptidoglycan glycosyltransferase, encoded by (LAR_RS06805 and LAR_RS04870 and LAR_RS03220) or (LAR_RS06805 and LAR_RS04870 and LAR_RS06515).
- Farnesyl diphosphate + 4 Isopentenyl diphosphate -> All-trans-Heptaprenyl diphosphate + 4 Diphosphate in the cytosol. Prenyl transferase, encoded by LAR_RS05860.
- Phosphate + Pyrimidine nucleoside <-> Pyrimidine + Alpha-D-Ribose 1-phosphate in the cytosol. Pyrimidine nucleoside phosphorylase pyrimidine nucleoside, encoded by LAR_RS00575.
- PQQ (Pyrroloquinoline-quinone) oxidized form + Quinate -> 3-Dehydroquinate + H+ + PQQ (pyrroloquinoline-quinone) reduced form in the cytosol. quinate dehydrogenase (pyrroloquinoline-quinone), encoded by RLRE01095 [LAR_RS00855].
- 0.66 ATP + 0.2 CTP + 0.32 GTP + 0.4 H2O + 0.22 UTP -> 0.01 RNA biosynthesis lactis + 0.4 ADP + 0.4 H+ + 0.4 Phosphate + Diphosphate in the cytosol. RNA synthesis lactis specific, no gene assigned.
- Co2+ + Dihydrosirohydrochlorin -> cobalt-precorrin2 + 3 H+ in the cytosol. sirohydrochlorin cobaltochelatase, encoded by RLRE00270 [LAR_RS09080].
- S-Adenosyl-L-methionine + cobalt-precorrin2 -> S-Adenosyl-L-homocysteine + Cobalt-precorrin 3 + H+ in the cytosol. Precorrin-2 C20-methyltransferase, encoded by LAR_RS09075.
- S-Adenosyl-L-methionine + Cobalt-precorrin 3 -> S-Adenosyl-L-homocysteine + Cobalt-precorrin 4 in the cytosol. Precorrin-3B C17-methyltransferase (EC 2.1.1.131), encoded by RLRE00267 [LAR_RS09095].
- S-Adenosyl-L-methionine + Cobalt-precorrin 4 -> S-Adenosyl-L-homocysteine + Cobalt-precorrin 5 + H+ in the cytosol. Precorrin-4 C11-methyltransferase (EC 2.1.1.133), encoded by RLRE00265 [LAR_RS09105].
- S-Adenosyl-L-methionine + Cobalt-precorrin 5 + H2O -> Acetaldehyde + S-Adenosyl-L-homocysteine + Cobalt-precorrin 6 + H+ in the cytosol. Precorrin-6A synthase (deacetylating), encoded by RLRE00266 [LAR_RS09100] or RLRE00262 [LAR_RS09120].
- Cobalt-precorrin 6 + H+ + NADPH -> Cobalt-dihydro-precorrin 6 + NADP+ in the cytosol. Precorrin-6X reductase (EC 1.3.1.54), encoded by RLRE00268 [LAR_RS09090].
- 2 S-Adenosyl-L-methionine + Cobalt-dihydro-precorrin 6 -> 2 S-Adenosyl-L-homocysteine + CO2 + Cobalt-precorrin 8 + H+ in the cytosol. Precorrin-6Y C5,15-methyltransferase [decarboxylating] E.C. 2.1.1.132, encoded by RLRE00263 [LAR_RS09115] or RLRE00264 [LAR_RS09110].
- Cobalt-precorrin 8 -> Cobyrinate in the cytosol. Precorrin-8X methylmutase (EC 5.4.1.2), encoded by RLRE00261 [LAR_RS09125].
- 2 ATP + Cobyrinate + 2 L-Glutamine + 2 H2O -> 2 ADP + Cob(II)yrinate a,c diamide + 2 L-Glutamate + 2 H+ + 2 Phosphate in the cytosol. Cobyrinic acid a,c-diamide synthase (EC 6.3.1.-), encoded by RLRE00259 [LAR_RS09135].
- MPT synthase sulfurylated small subunit MoaD SH [default] + 1-deoxy-D-xylulose 5-phosphate [cytosol] + Glycine [cytosol] + NADP+ [cytosol] -> 4-Methyl-5-(2-phosphoethyl)-thiazole [cytosol] + MPT synthase small subunit MoaD [default] + CO2 [cytosol] + 2 H2O [cytosol] + 2 H+ [cytosol] + NADPH [cytosol]. thiazole phosphate synthesis, encoded by RLRE00820 [LAR_RS08160].
- GTP + Thymidine -> DTMP + GDP + H+ in the cytosol. Thymidine kinase GTPThymidine, encoded by LAR_RS02415.
- 4-Methyl-2-oxopentanoate + L-Tyrosine <-> 3-(4-Hydroxyphenyl)pyruvate + L-Leucine in the cytosol. Aromatic amino acid aminotransferase tyrosine, encoded by LAR_RS04020.
- (S)-3-Methyl-2-oxopentanoate + L-Tyrosine <-> 3-(4-Hydroxyphenyl)pyruvate + L-Isoleucine in the cytosol. Aromatic amino acid aminotransferase tyrosine, encoded by LAR_RS04020 or LAR_RS00225.
- Phenylpyruvate + L-Tyrosine <-> 3-(4-Hydroxyphenyl)pyruvate + L-Phenylalanine in the cytosol. Aromatic amino acid aminotransferase tyrosine, encoded by LAR_RS04020.
- Indolepyruvate + L-Tyrosine <-> 3-(4-Hydroxyphenyl)pyruvate + L-Tryptophan in the cytosol. Aromatic amino acid aminotransferase tyrosine, encoded by LAR_RS04020 or LAR_RS00225.
- Indolepyruvate + L-Phenylalanine <-> Phenylpyruvate + L-Tryptophan in the cytosol. Aromatic amino acid aminotransferase phenylalanine, encoded by LAR_RS04020.
- 4-Methyl-2-oxopentanoate + L-Phenylalanine <-> L-Leucine + Phenylpyruvate in the cytosol. Aromatic amino acid aminotransferase phenylalanine, encoded by LAR_RS04020.
- 4-Methyl-2-oxopentanoate + L-Tryptophan <-> Indolepyruvate + L-Leucine in the cytosol. Aromatic amino acid aminotransferase tryptophan, encoded by LAR_RS04020.
- (S)-3-Methyl-2-oxopentanoate + L-Tryptophan <-> L-Isoleucine + Indolepyruvate in the cytosol. Aromatic amino acid aminotransferase tryptophan, encoded by LAR_RS04020 or LAR_RS06460.
- (S)-3-Methyl-2-oxopentanoate + L-Phenylalanine <-> L-Isoleucine + Phenylpyruvate in the cytosol. Aromatic amino acid aminotransferase phenylalanine, encoded by LAR_RS04020 or LAR_RS03370.

Genes: LAR_RS07995, LAR_RS08425, LLMG_RS08960_missing, LAR_RS01310, LAR_RS06255, lp_1672_missing, LAR_RS05255, RLRE01467, LAR_RS09130, RLRE00284, RLRE00283, LAR_RS03355, LAR_RS03690, LAR_RS09195, LAR_RS02380, RLRE00259, LAR_RS00650, lp_1696_missing, LAR_RS09485, LAR_RS00250, LAR_RS09075, RLRE00267, RLRE00265, RLRE00263, RLRE00264, RLRE00268, RLRE00261, RLRE00266, RLRE00262, lp_1177_missing, lp_1178_missing, LAR_RS07370, LAR_RS07400, lp_1181_missing, lp_1182_missing, lp_1183_missing, lp_1184_missing, lp_1185_missing, lp_1197_missing, lp_1198_missing, LAR_RS05610, lp_1201_missing, lp_1202_missing, lp_1203_missing, lp_1204_missing, lp_1205_missing, lp_1206_missing, lp_1215_missing, lp_1216_missing, lp_1220_missing, lp_1221_missing, lp_1222_missing, lp_1224_missing, lp_1225_missing, lp_1226_missing, lp_1227_missing, lp_2099_missing, lp_2100_missing, lp_2101_missing, lp_2102_missing, lp_2103_missing, lp_2104_missing, lp_2106_missing, lp_2107_missing, lp_2108_missing, LAR_RS01550, LLMG_RS12135_missing, LAR_RS07140, LAR_RS03985, LLMG_RS06170_missing, LAR_RS01300, LAR_RS01295, LAR_RS01285, lp_2017_missing, lp_1406_missing, LAR_RS03745, LAR_RS03505, LAR_RS05210, LAR_RS05855, LAR_RS07015, LAR_RS07010, LAR_RS08195, LAR_RS09405, lp_1731_missing, LAR_RS08235, lp_0826_missing, LAR_RS07720, LAR_RS07715, LAR_RS07725, LLMG_RS00930_missing, LAR_RS06465, LAR_RS05270, LLMG_RS08935_missing, lp_1677_missing, LAR_RS07030, LAR_RS05230, LAR_RS00845, LAR_RS05245, LAR_RS08205, LAR_RS05240, LAR_RS09835, LAR_RS00345, b0606_missing, LAR_RS05800, RLRE01687, LLMG_RS08890_missing, lp_0760_missing, lp_0766_missing, lp_1925_missing, lp_1941_missing, lp_1350_missing, LAR_RS08635, LAR_RS09225, LAR_RS09200, LAR_RS09190, LAR_RS06805, LAR_RS04870, LAR_RS03220, LAR_RS06515, RLRE00987, LAR_RS02760, LAR_RS05860, LAR_RS00575, RLRE01095, RLRE00270, RLRE00820, LAR_RS02415, LAR_RS03235, LAR_RS04020, LAR_RS03370, LAR_RS06460, LAR_RS00225